Cardiolipin Biosynthesis CL(14:0/16:0/17:0/i-22:0) (PW201434)

Organism: Homo sapiens
Category: Metabolic

Description:
Cardiolipin (CL) is an important component of the inner mitochondrial membrane where it constitutes about 20% of the total lipid composition. It is essential for the optimal function of numerous enzymes that are involved in mitochondrial energy metabolism (Wikipedia). Cardiolipin biosynthesis occurs mainly in the mitochondria, but there also exists an alternative synthesis route for CDP-diacylglycerol that takes place in the endoplasmic reticulum. This second route may supplement this pathway. All membrane-localized enzymes are coloured dark green in the image. First, dihydroxyacetone phosphate (or glycerone phosphate) from glycolysis is used by the cytosolic enzyme glycerol-3-phosphate dehydrogenase [NAD(+)] to synthesize sn-glycerol 3-phosphate. Second, the mitochondrial outer membrane enzyme glycerol-3-phosphate acyltransferase esterifies an acyl-group to the sn-1 position of sn-glycerol 3-phosphate to form 1-acyl-sn-glycerol 3-phosphate (lysophosphatidic acid or LPA). Third, the enzyme 1-acyl-sn-glycerol-3-phosphate acyltransferase converts LPA into phosphatidic acid (PA or 1,2-diacyl-sn-glycerol 3-phosphate) by esterifying an acyl-group to the sn-2 position of the glycerol backbone. PA is then transferred to the inner mitochondrial membrane to continue cardiolipin synthesis. Fourth, magnesium-dependent phosphatidate cytidylyltransferase catalyzes the conversion of PA into CDP-diacylglycerol. Fifth, CDP-diacylglycerol--glycerol-3-phosphate 3-phosphatidyltransferase synthesizes phosphatidylglycerophosphate (PGP). Sixth, phosphatidylglycerophosphatase and protein-tyrosine phosphatase dephosphorylates PGP to form phosphatidylglycerol (PG). Last, cardiolipin synthase catalyzes the synthesis of cardiolipin by transferring a phosphatidyl group from a second CDP-diacylglycerol to PG. It requires a divalent metal cation cofactor.

References:
PMID 16678169, PMID 21173190, PMID 22409430, PMID 16460752